Pathway: Glycerolipid metabolism - Burkholderia pseudomallei K96243
KEGG pathway bps00561
Organism: Burkholderia pseudomallei K96243 (Prokaryotes > Bacteria > Betaproteobacteria > Burkholderia)
The steps and any description are KEGG's general ones. This genome's genes are matched to them by orthology.
Class: Metabolism > Lipid metabolism

[Acylglycerol degradation (module M00098, complete in this genome)]
Step 1: Triacylglycerol => 1,2-Diacyl-sn-glycerol. Triacylglycerol + H2O <=> 1,2-Diacyl-sn-glycerol + Fatty acid (R02250, EC 3.1.1.3). Catalysed by triacylglycerol lipase: lipA1 (BPSS1741), lipA2 (BPSS2319).
Step 2: 1,2-Diacyl-sn-glycerol => 1-Acylglycerol. 1,2-Diacyl-sn-glycerol + H2O <=> 1-Acylglycerol + Fatty acid (R02687, EC 3.1.1.3). Catalysed by triacylglycerol lipase: lipA1, lipA2.
Step 3: 1-Acylglycerol => Glycerol. 1-Acylglycerol + H2O <=> Glycerol + Fatty acid (R01351, EC 3.1.1.23). Catalysed by acylglycerol lipase: BPSL2504.

[Further reactions]
1-Acyl-sn-glycerol 3-phosphate => Phosphatidate. Phosphatidate + CoA <=> 1-Acyl-sn-glycerol 3-phosphate + Acyl-CoA (R02241, EC 2.3.1.51). Catalysed by 1-acyl-sn-glycerol-3-phosphate acyltransferase: BPSL0665, plsC (BPSL2688).
Glycerol => sn-Glycerol 3-phosphate. ATP + Glycerol <=> ADP + sn-Glycerol 3-phosphate (R00847, EC 2.7.1.30). Catalysed by glycerol kinase: glpK (BPSL0687).
Acyl phosphate + sn-Glycerol 3-phosphate => 1-Acyl-sn-glycerol 3-phosphate. Acyl phosphate + sn-Glycerol 3-phosphate <=> 1-Acyl-sn-glycerol 3-phosphate + Orthophosphate (R12241, EC 2.3.1.275). Catalysed by acyl phosphate:glycerol-3-phosphate acyltransferase: BPSL0866.
1,2-Diacyl-sn-glycerol => Phosphatidate. ATP + 1,2-Diacyl-sn-glycerol <=> ADP + Phosphatidate (R02240, EC 2.7.1.107). Catalysed by diacylglycerol kinase (ATP): BPSL1189.
Digalactosyl-diacylglycerol => 1,2-Diacyl-3-beta-D-galactosyl-sn-glycerol. Digalactosyl-diacylglycerol + H2O <=> 1,2-Diacyl-3-beta-D-galactosyl-sn-glycerol + D-Galactose (R04470, EC 3.2.1.22). Catalysed by alpha-galactosidase: BPSS2081.
1,2-Diacyl-sn-glycerol => 1,2-Diacyl-3-alpha-D-glucosyl-sn-glycerol. UDP-glucose + 1,2-Diacyl-sn-glycerol <=> UDP + 1,2-Diacyl-3-alpha-D-glucosyl-sn-glycerol (R10850, EC 2.4.1.337). Catalysed by 1,2-diacylglycerol 3-alpha-glucosyltransferase/glucuronosyltransferase: BPSL1190.
Glycerone => Glycerone phosphate. ATP + Glycerone <=> ADP + Glycerone phosphate (R01011, EC 2.7.1.29). Catalysed by triose/dihydroxyacetone kinase / FAD-AMP lyase (cyclizing): BPSL1613.
Glycerone => Glycerone phosphate. Phosphoenolpyruvate + Glycerone <=> Pyruvate + Glycerone phosphate (R01012, EC 2.7.1.121). Catalysed by phosphoenolpyruvate---glycerone phosphotransferase subunit DhaK: BPSS0260; phosphoenolpyruvate---glycerone phosphotransferase subunit DhaL: BPSS0261.
D-Glyceraldehyde <=> D-Glycerate. D-Glyceraldehyde + NAD+ + H2O <=> D-Glycerate + NADH + H+ (R01752, EC 1.2.1.3). Catalysed by aldehyde dehydrogenase (NAD+): BPSL1550, BPSL1020.
D-Glycerate => 2-Phospho-D-glycerate. D-Glycerate + ATP <=> 2-Phospho-D-glycerate + ADP (R08572, EC 2.7.1.165). Catalysed by glycerate 2-kinase: glxK (BPSS0127), BPSL1401.
Glycerol <=> D-Glyceraldehyde. Glycerol + NADP+ <=> D-Glyceraldehyde + NADPH + H+ (R01041, EC 1.1.1.2). Catalysed by alcohol dehydrogenase (NADP+): adhC (BPSL0192).
Acyl-[acyl-carrier protein] => Acyl phosphate. Acyl-[acyl-carrier protein] + Orthophosphate <=> Acyl phosphate + Acyl-carrier protein (R12240, EC 2.3.1.274). Catalysed by phosphate acyltransferase: BPSL2443.

[Modules complete in this genome]
Acylglycerol degradation (M00098)
